One subsystem of Psychrobacter_sp_S10_bc08_testmultiplegenomes (TheMEMOLab/SalmonMicrobialGenomeAtlas_SMGA), a genome-scale metabolic model of an organism or community that the file does not name: 59 reactions and 32 genes.

- AMP + ATP <=> 2 ADP in the cytosol. Adenylate Kinase (EC 2.7.4.3), encoded by Psychrobacter_sp._S10_bc08__testmultiplegenomes.RAST.CDS.1704.
- AMP + triphosphate(5-) <=> ADP + Diphosphate in the cytosol. adenylate kinase (Inorganic triphosphate) (EC 2.7.4.3), encoded by Psychrobacter_sp._S10_bc08__testmultiplegenomes.RAST.CDS.1704.
- ATP => 3,5-cyclic AMP(1-) + Diphosphate in the cytosol. Adenylate Cyclase (EC 4.6.1.1), encoded by Psychrobacter_sp._S10_bc08__testmultiplegenomes.RAST.CDS.1496.
- 3,5-cyclic AMP(1-) + H2O => AMP + H+ in the cytosol. 3, 5-Cyclic-Nucleotide Phosphodiesterase (EC 3.1.4.17, 3.1.4.53), encoded by Psychrobacter_sp._S10_bc08__testmultiplegenomes.RAST.CDS.952.
- ADPribose + H2O => AMP + 2 H+ + alpha-D-Ribose 5-phosphate in the cytosol. ADPribose Diphosphatase (EC 3.6.1.13), encoded by Psychrobacter_sp._S10_bc08__testmultiplegenomes.RAST.CDS.1114.
- P(1),P(4)-bis(5-adenosyl) tetraphosphate(4-) + H2O => 2 ADP + 2 H+ in the cytosol. Ap4A hydrolase (EC 3.6.1.41), encoded by Psychrobacter_sp._S10_bc08__testmultiplegenomes.RAST.CDS.2148.
- H2O + adenosine 3,5-bismonophosphate(4-) => AMP + phosphate in the cytosol. 3, 5-Bisphosphate Nucleotidase (EC 3.1.3.7, 3.1.3.97), no gene assigned.
- ATP + CMP <=> ADP + CDP in the cytosol. Cytidylate Kinase (CMP) (EC 2.7.4.14, 2.7.4.25), encoded by Psychrobacter_sp._S10_bc08__testmultiplegenomes.RAST.CDS.2796.
- ATP + CDP <=> ADP + CTP in the cytosol. Nucleoside-Diphosphate Kinase (ATP:CDP) (EC 2.7.4.6), encoded by Psychrobacter_sp._S10_bc08__testmultiplegenomes.RAST.CDS.16.
- CTP + H2O + H+ => Ammonium + UTP in the cytosol. dCTP deaminase (EC 3.5.4.13), encoded by Psychrobacter_sp._S10_bc08__testmultiplegenomes.RAST.CDS.2722.
- ATP + Ammonium + UTP => ADP + CTP + 2 H+ + phosphate in the cytosol. CTP Synthase (NH3) (EC 6.3.4.2), encoded by Psychrobacter_sp._S10_bc08__testmultiplegenomes.RAST.CDS.1480.
- CTP + H2O => CMP + H+ + Diphosphate in the cytosol. Nucleoside triphosphate pyrophosphorylase (ctp) (EC 3.6.1.65, 3.6.1.8, 3.6.1.9), encoded by Psychrobacter_sp._S10_bc08__testmultiplegenomes.RAST.CDS.667.
- ATP + UDP <=> ADP + UTP in the cytosol. Nucleoside-Diphosphate Kinase (ATP:UDP) (EC 2.7.4.6), encoded by Psychrobacter_sp._S10_bc08__testmultiplegenomes.RAST.CDS.16.
- H2O + UTP => H+ + Diphosphate + UMP in the cytosol. Nucleoside triphosphate pyrophosphorylase (utp) (EC 3.6.1.8, 3.6.1.9), encoded by Psychrobacter_sp._S10_bc08__testmultiplegenomes.RAST.CDS.667.
- ATP + UMP <=> ADP + UDP in the cytosol. UMP Kinase (EC 2.7.4.14, 2.7.4.22, 2.7.4.4), encoded by Psychrobacter_sp._S10_bc08__testmultiplegenomes.RAST.CDS.2838.
- CDP + Reduced thioredoxin => dCDP + H2O + Oxidized thioredoxin in the cytosol. Ribonucleoside-Diphosphate Reductase (CDP) (EC 1.17.4.1), encoded by Psychrobacter_sp._S10_bc08__testmultiplegenomes.RAST.CDS.2577 or Psychrobacter_sp._S10_bc08__testmultiplegenomes.RAST.CDS.2570.
- ATP + dCMP <=> ADP + dCDP in the cytosol. Cytidylate Kinase (dCMP) (EC 2.7.4.13, 2.7.4.14, 2.7.4.25), encoded by Psychrobacter_sp._S10_bc08__testmultiplegenomes.RAST.CDS.2796.
- ATP + dCDP <=> ADP + dCTP in the cytosol. Nucleoside-Diphosphate Kinase (ATP:dCDP) (EC 2.7.4.6), encoded by Psychrobacter_sp._S10_bc08__testmultiplegenomes.RAST.CDS.16.
- dCTP + H2O + H+ => dUTP + Ammonium in the cytosol. dCTP deaminase (EC 3.5.4.13), encoded by Psychrobacter_sp._S10_bc08__testmultiplegenomes.RAST.CDS.2722.
- ATP + dUDP <=> ADP + dUTP in the cytosol. Nucleoside-Diphosphate Kinase (ATP:dUDP) (EC 2.7.4.6), encoded by Psychrobacter_sp._S10_bc08__testmultiplegenomes.RAST.CDS.16.
- P1,P4-Bis(5-guanosyl) tetraphosphate + H2O => 2 GDP + 2 H+ in the cytosol. Gp4G hydrolase, encoded by Psychrobacter_sp._S10_bc08__testmultiplegenomes.RAST.CDS.2148.
- H2O + Hypoxanthine + NAD+ => H+ + NADH + Xanthine in the cytosol. hypoxanthine dehydrogenase (EC 1.17.1.4), encoded by Psychrobacter_sp._S10_bc08__testmultiplegenomes.RAST.CDS.2553 or Psychrobacter_sp._S10_bc08__testmultiplegenomes.RAST.CDS.1421 or Psychrobacter_sp._S10_bc08__testmultiplegenomes.RAST.CDS.2554 or Psychrobacter_sp._S10_bc08__testmultiplegenomes.RAST.CDS.2554.
- ATP + GDP <=> ADP + GTP in the cytosol. Nucleoside-Diphosphate Kinase (ATP:GDP) (EC 2.7.4.6), encoded by Psychrobacter_sp._S10_bc08__testmultiplegenomes.RAST.CDS.16.
- ATP + dIDP <=> ADP + dITP(4-) in the cytosol. Nucleoside-Diphosphate Kinase (ATP:DIDP) (EC 2.7.4.6), encoded by Psychrobacter_sp._S10_bc08__testmultiplegenomes.RAST.CDS.16.
- dITP(4-) + H2O => 2-deoxyinosine 5-phosphate(2-) + H+ + Diphosphate in the cytosol. Nucleoside Triphosphate Pyrophosphorylase (dITP) (EC 3.6.1.-, 3.6.1.66), encoded by Psychrobacter_sp._S10_bc08__testmultiplegenomes.RAST.CDS.1084.
- ATP + IDP(3-) <=> ADP + ITP(3-) in the cytosol. Nucleoside-Diphosphate Kinase (ATP:IDP) (EC 2.7.4.6), encoded by Psychrobacter_sp._S10_bc08__testmultiplegenomes.RAST.CDS.16.
- H2O + ITP(3-) => H+ + IMP + Diphosphate in the cytosol. Nucleoside Triphosphate Pyrophosphorylase (ITP) (EC 3.6.1.-, 3.6.1.8, 3.6.1.9), encoded by Psychrobacter_sp._S10_bc08__testmultiplegenomes.RAST.CDS.1084.
- L-aspartate + GTP + IMP => N6-(1,2-Dicarboxyethyl)-AMP + GDP + 2 H+ + phosphate in the cytosol. Adenylosuccinate Synthase (EC 6.3.4.4), encoded by Psychrobacter_sp._S10_bc08__testmultiplegenomes.RAST.CDS.17.
- H2O + IMP + NAD+ => H+ + NADH + Xanthosine 5-phosphate in the cytosol. IMP Dehydrogenase (EC 1.1.1.205), encoded by Psychrobacter_sp._S10_bc08__testmultiplegenomes.RAST.CDS.2056.
- ATP + L-glutamine + H2O + Xanthosine 5-phosphate => AMP + L-glutamate + GMP + 2 H+ + Diphosphate in the cytosol. GMP Synthase (EC 6.3.5.2), encoded by Psychrobacter_sp._S10_bc08__testmultiplegenomes.RAST.CDS.801 or Psychrobacter_sp._S10_bc08__testmultiplegenomes.RAST.CDS.801.
- ATP + GMP <=> ADP + GDP in the cytosol. Guanylate Kinase (GMP:ATP) (EC 2.7.4.8), encoded by Psychrobacter_sp._S10_bc08__testmultiplegenomes.RAST.CDS.1346.
- dATP + GMP <=> dADP + GDP in the cytosol. guanylate kinase (GMPdATP) (EC 2.7.4.8), encoded by Psychrobacter_sp._S10_bc08__testmultiplegenomes.RAST.CDS.1346.
- ATP + dADP <=> ADP + dATP in the cytosol. Nucleoside-Diphosphate Kinase (ATP:dADP) (EC 2.7.4.6), encoded by Psychrobacter_sp._S10_bc08__testmultiplegenomes.RAST.CDS.16.
- ATP + dAMP(2-) <=> ADP + dADP in the cytosol. ATP:AMP Phosphotransferase Ec:2.7.4.11, encoded by Psychrobacter_sp._S10_bc08__testmultiplegenomes.RAST.CDS.1704.
- GMP + H2O => Guanosine + phosphate in the cytosol. 5-Nucleotidase (GMP) (EC 3.1.3.5), encoded by Psychrobacter_sp._S10_bc08__testmultiplegenomes.RAST.CDS.4 or Psychrobacter_sp._S10_bc08__testmultiplegenomes.RAST.CDS.1050 or Psychrobacter_sp._S10_bc08__testmultiplegenomes.RAST.CDS.599.
- H2O + Xanthosine 5-phosphate => phosphate + xanthosine in the cytosol. 5-Nucleotidase (XMP) (EC 3.1.3.5), encoded by Psychrobacter_sp._S10_bc08__testmultiplegenomes.RAST.CDS.4 or Psychrobacter_sp._S10_bc08__testmultiplegenomes.RAST.CDS.1050 or Psychrobacter_sp._S10_bc08__testmultiplegenomes.RAST.CDS.599.
- dAMP(2-) + H2O => 2-deoxyadenosine + phosphate in the cytosol. 5-Nucleotidase (dAMP) (EC 3.1.3.5, 3.1.3.89), encoded by Psychrobacter_sp._S10_bc08__testmultiplegenomes.RAST.CDS.1050 or Psychrobacter_sp._S10_bc08__testmultiplegenomes.RAST.CDS.4 or Psychrobacter_sp._S10_bc08__testmultiplegenomes.RAST.CDS.599.
- 2-deoxyadenosine + H2O + H+ => Deoxyinosine + Ammonium in the cytosol. Deoxyadenosine Deaminase (EC 3.5.4.4), encoded by Psychrobacter_sp._S10_bc08__testmultiplegenomes.RAST.CDS.266.
- AMP + H2O => Adenosine + phosphate in the cytosol. 5-Nucleotidase (AMP) (EC 3.1.3.5), encoded by Psychrobacter_sp._S10_bc08__testmultiplegenomes.RAST.CDS.4 or Psychrobacter_sp._S10_bc08__testmultiplegenomes.RAST.CDS.1050.
- Adenosine + ATP => ADP + AMP + H+ in the cytosol. Adenosine Kinase (EC 2.7.1.20, 2.7.1.74), no gene assigned.
- GTP + H2O => GDP + H+ + phosphate in the cytosol. nucleoside-triphosphatase (GTP) (EC 3.6.1.15, 3.6.1.5, 3.6.5.1), encoded by Psychrobacter_sp._S10_bc08__testmultiplegenomes.RAST.CDS.1708.
- H2O + XTP => H+ + Diphosphate + Xanthosine 5-phosphate in the cytosol. Nucleoside Triphosphate Pyrophosphorylase (XTP) (EC 3.6.1.-, 3.6.1.66), encoded by Psychrobacter_sp._S10_bc08__testmultiplegenomes.RAST.CDS.1084.
- ATP + H2O => AMP + H+ + Diphosphate in the cytosol. Nucleoside triphosphate pyrophosphorylase (atp) (EC 3.6.1.8, 3.6.1.9), encoded by Psychrobacter_sp._S10_bc08__testmultiplegenomes.RAST.CDS.667.
- H2O + Guanosine 3,5-bis(diphosphate) => GDP + Diphosphate in the cytosol. guanosine-3,5-bis(diphosphate) 3-diphosphatase (EC 3.1.7.2), encoded by Psychrobacter_sp._S10_bc08__testmultiplegenomes.RAST.CDS.1344.
- ADP + Reduced thioredoxin => dADP + H2O + Oxidized thioredoxin in the cytosol. Ribonucleoside-Diphosphate Reductase (ADP) (EC 1.17.4.1), encoded by Psychrobacter_sp._S10_bc08__testmultiplegenomes.RAST.CDS.2577 or Psychrobacter_sp._S10_bc08__testmultiplegenomes.RAST.CDS.2570.
- GDP + Reduced thioredoxin => dGDP + H2O + Oxidized thioredoxin in the cytosol. Ribonucleoside-Diphosphate Reductase (GDP) (EC 1.17.4.1), encoded by Psychrobacter_sp._S10_bc08__testmultiplegenomes.RAST.CDS.1011 or Psychrobacter_sp._S10_bc08__testmultiplegenomes.RAST.CDS.2577 or Psychrobacter_sp._S10_bc08__testmultiplegenomes.RAST.CDS.2570.
- ATP + dGMP <=> ADP + dGDP in the cytosol. Deoxyguanylate Kinase (dGMP:ATP) (EC 2.7.4.12, 2.7.4.13, 2.7.4.8), encoded by Psychrobacter_sp._S10_bc08__testmultiplegenomes.RAST.CDS.1346.
- ATP + dGDP <=> ADP + dGTP in the cytosol. Nucleoside-Diphosphate Kinase (ATP:dGDP) (EC 2.7.4.6), encoded by Psychrobacter_sp._S10_bc08__testmultiplegenomes.RAST.CDS.16.
- dGTP + H2O => dGMP + H+ + Diphosphate in the cytosol. Nucleoside triphosphate pyrophosphorylase (dgtp) (EC 3.6.1.-, 3.6.1.19, 3.6.1.9), encoded by Psychrobacter_sp._S10_bc08__testmultiplegenomes.RAST.CDS.667.
- dGMP + H2O => Deoxyguanosine + phosphate in the cytosol. 5-Nucleotidase (dGMP) (EC 3.1.3.5, 3.1.3.89), encoded by Psychrobacter_sp._S10_bc08__testmultiplegenomes.RAST.CDS.599 or Psychrobacter_sp._S10_bc08__testmultiplegenomes.RAST.CDS.4 or Psychrobacter_sp._S10_bc08__testmultiplegenomes.RAST.CDS.1050.
- GDP + glutaredoxin (reduced) => dGDP + glutaredoxin (oxidized) + H2O in the cytosol. ribonucleoside-diphosphate reductase (GDP) (glutaredoxin), encoded by Psychrobacter_sp._S10_bc08__testmultiplegenomes.RAST.CDS.1706.
- Reduced thioredoxin + UDP => dUDP + H2O + Oxidized thioredoxin in the cytosol. Ribonucleoside-Diphosphate Reductase (UDP) (EC 1.17.4.1), encoded by Psychrobacter_sp._S10_bc08__testmultiplegenomes.RAST.CDS.2577 or Psychrobacter_sp._S10_bc08__testmultiplegenomes.RAST.CDS.2570.
- ATP + dUMP <=> ADP + dUDP in the cytosol. ATP:dUMP Phosphotransferase, encoded by Psychrobacter_sp._S10_bc08__testmultiplegenomes.RAST.CDS.631.
- glutaredoxin (reduced) + UDP => dUDP + glutaredoxin (oxidized) + H2O in the cytosol. ribonucleoside-diphosphate reductase (UDP) (glutaredoxin), encoded by Psychrobacter_sp._S10_bc08__testmultiplegenomes.RAST.CDS.1706.
- ATP + H+ + sulfate => 5-adenylyl sulfate(2-) + Diphosphate in the cytosol. Sulfate Adenylyltransferase (EC 2.7.7.4), encoded by Psychrobacter_sp._S10_bc08__testmultiplegenomes.RAST.CDS.2220.
- dUMP + 5,10-Methylenetetrahydrofolate => 7,8-Dihydrofolate + dTMP in the cytosol. Thymidylate Synthase (EC 2.1.1.45), encoded by Psychrobacter_sp._S10_bc08__testmultiplegenomes.RAST.CDS.980.
- ATP + dTMP => ADP + dTDP in the cytosol. DTMP Kinase (EC 2.7.4.12, 2.7.4.13, 2.7.4.9), encoded by Psychrobacter_sp._S10_bc08__testmultiplegenomes.RAST.CDS.631.
- ATP + dTDP <=> ADP + dTTP in the cytosol. Nucleoside-Diphosphate Kinase (ATP:dTDP) (EC 2.7.4.6), encoded by Psychrobacter_sp._S10_bc08__testmultiplegenomes.RAST.CDS.16.
- dTTP + H2O => dTMP + H+ + Diphosphate in the cytosol. Nucleoside triphosphate pyrophosphorylase (dttp) (EC 3.6.1.19, 3.6.1.9), encoded by Psychrobacter_sp._S10_bc08__testmultiplegenomes.RAST.CDS.667.

Subsystem: Nucleotide interconversion